AGORA2 Enterococcus faecalis B5035: Cholesterol metabolism
Organism: Enterococcus faecalis B5035
4 reactions and 5 genes.

- Dimethylallyl diphosphate + Isopentenyl diphosphate => Geranyl diphosphate + Diphosphate in the cytosol. Dimethylallyltranstransferase (EC 2.5.1.1), encoded by unknown genes and UE3_RS07955 and unknown gene.
- Geranyl diphosphate + Isopentenyl diphosphate => Farnesyl diphosphate + Diphosphate in the cytosol. Geranyltranstransferase (EC 2.5.1.10), encoded by UE3_RS07955 and unknown genes.
- Farnesyl diphosphate + Isopentenyl diphosphate => 2-trans,6-trans,10-trans-geranylgeranyl diphosphate(3-) + Diphosphate in the cytosol. Farnesyltranstransferase (EC 2.5.1.29), encoded by (UE3_RS13195 or UE3_RS18875) or UE3_RS18870.
- Farnesyl diphosphate + Isopentenyl diphosphate => Diphosphate + trans,trans,cis-Geranylgeranyl diphosphate in the cytosol. Farnesyltranstransferase (Trans, Trans, Cis-Geranylgeranyl Diphosphate-Generating) (EC 2.5.1.-), encoded by UE3_RS15050.